Lysine metabolism in an organism or community that the file does not name
Subsystem of F3R08 (sirno/niche_expansion_data), a genome-scale metabolic model of an organism or community that the file does not name. It holds 16 reactions and 7 genes.
The model file names no subsystems; reactions are grouped by the subsystem or pathway that their identifiers have in BiGG, VMH, KEGG or MetaCyc, so a group may be only a fragment of its pathway.

1. Lysine oxygenase, EC 1.13.12.2
   L-Lysine + O2 => CO2 + H+ + H2O + 5-Aminopentanamide  (cytosol)

2. APENTAMAH, EC 3.5.1.30
   H2O + 5-Aminopentanamide => 5-Aminopentanoate + Ammonia  (cytosol)

3. 5-aminopentanoate:2-oxoglutarate aminotransferase, EC 2.6.1.48
   2-Oxoglutarate + 5-Aminopentanoate <=> L-Glutamate + 5-Oxopentanoate  (cytosol)
   Genes: SEED_fig_6666666_304738_peg_1295

4. 2 aminoadipate transaminase, EC 2.6.1.39
   L-Glutamate + 2 Oxoadipate <=> 2-Oxoglutarate + L 2 Aminoadipate  (cytosol)

5. Glutarate-semialdehyde:NAD+ oxidoreductase, EC 1.2.1.20
   H2O + NAD+ + 5-Oxopentanoate => 2 H+ + NADH + Glutarate  (cytosol)
   Genes: SEED_fig_6666666_304738_peg_176 or SEED_fig_6666666_304738_peg_2672

6. Glutaryl-CoA synthetase, EC 6.2.1.6
   ATP + CoA + Glutarate => ADP + Phosphate + Glutaryl-CoA  (cytosol)
   Genes: SEED_fig_6666666_304738_peg_3758

7. Glutaryl-CoA dehydrogenase (citosol), EC 1.3.99.7
   FAD + H+ + Glutaryl-CoA => Crotonoyl-CoA + CO2 + FADH2  (cytosol)
   Genes: SEED_fig_6666666_304738_peg_3097

8. Lysine racemase, EC 5.1.1.9
   L-Lysine <=> D-Lysine  (cytosol)

9. D Lysinepyruvate aminotransferase
   Pyruvate + D-Lysine <=> D-Alanine + 6-Amino-2-oxohexanoate  (cytosol)

10. PPD2CSPp spontaneous cyclization reaction
   6-Amino-2-oxohexanoate <=> H2O + Delta1-Piperideine-2-carboxylate  (cytosol)

11. L PipecolateNADP 2 oxidoreductase, EC 1.5.1.21
   H+ + NADPH + Delta1-Piperideine-2-carboxylate => NADP+ + L-Pipecolate  (cytosol)

12. L Pipecolateoxygen 1 6 oxidoreductase, EC 1.5.3.7
   O2 + L-Pipecolate => H+ + Hydrogen peroxide + 2,3,4,5-Tetrahydropyridine-2-carboxylate  (cytosol)

13. AAPSAS, EC 1.2.1.31, 1.4.1.18
   H+ + H2O + 2,3,4,5-Tetrahydropyridine-2-carboxylate <=> L 2 Aminoadipate 6 semialdehyde  (cytosol)

14. L-aminoadipate-semialdehyde dehydrogenase (NADH), EC 1.2.1.31
   H2O + NAD+ + L 2 Aminoadipate 6 semialdehyde => 2 H+ + NADH + L 2 Aminoadipate  (cytosol)

15. 2 Oxoadipatelipoamde 2 oxidoreductase decarboxylating and acceptor succinylating, EC 1.2.4.2
   H+ + 2 Oxoadipate + Lipoamide => CO2 + S-Glutaryldihydrolipoamide  (cytosol)
   Genes: SEED_fig_6666666_304738_peg_3761

16. Glutaryl CoAdihydrolipoamide S succinyltransferase, EC 2.3.1.61
   CoA + S-Glutaryldihydrolipoamide => Dihydrolipoamide + Glutaryl-CoA  (cytosol)
   Genes: SEED_fig_6666666_304738_peg_3762